Pyrimidine metabolism in an organism or community that the file does not name
Subsystem of 1208 (emmaatlls/git_repository_emma), a genome-scale metabolic model of an organism or community that the file does not name. It holds 3 reactions and 2 genes.
The model file names no subsystems; reactions are grouped by the subsystem or pathway that their identifiers have in BiGG, VMH, KEGG or MetaCyc, so a group may be only a fragment of its pathway.

reaction | equation | compartment | EC | gene rule | PMID
DCTP deaminase | CTP + H2O + H+ -> Ammonium + UTP | cytosol | 3.5.4.13 | GJPKOK_00385 | -
Dihydropyrimidinase | 5,6-dihydrouracil + H2O -> N-Carbamoyl-beta-alanine + H+ | cytosol | 3.5.2.2 | - | -
Beta-ureidopropionase | N-Carbamoyl-beta-alanine + H2O + 2 H+ -> Beta-Alanine + CO2 + Ammonium | cytosol | 3.5.1.6 | GJPKOK_00715 | -